KBase model GCF_000237065.1: Fatty acid biosynthesis
Organism: Pseudomonas ogarae
30 reactions and 40 genes.
The model file names no subsystems; reactions are grouped by the subsystem or pathway that their identifiers have in BiGG, VMH, KEGG or MetaCyc, so a group may be only a fragment of its pathway.

- ATP + H2CO3 + Holo-[carboxylase] <-> ADP + Phosphate + H+ + Carboxybiotin-carboxyl-carrier protein in the cytosol. biotin-carboxyl-carrier-protein:carbon-dioxide ligase (ADP-forming) (EC 6.3.4.14), encoded by PSF113_RS33625 and PSF113_RS33620 and PSF113_RS57395.
- NADH + 2 H+ + (2E)-Dodecenoyl-[acp] -> NAD + Dodecanoyl-ACP in the cytosol. Dodecanoyl-[acyl-carrier protein]:malonyl-CoA C-acyltransferase(decarboxylating, oxoacyl- and enoyl-reducing) (EC 1.3.1.9, 2.3.1.86), encoded by PSF113_RS48770 and PSF113_RS47570.
- Dodecanoyl-ACP + Malonyl-acyl-carrierprotein- -> CO2 + 3-oxotetradecanoyl-acp + ACP in the cytosol. dodecanoyl-[acyl-carrier-protein]:malonyl-[acyl-carrier-protein] C-acyltransferase (decarboxylating) (EC 2.3.1.179, 2.3.1.180, 2.3.1.41), encoded by (PSF113_RS38190 and PSF113_RS51470 and PSF113_RS44220 and PSF113_RS37780) or PSF113_RS51870.
- NADP + HMA <-> NADPH + 3-oxotetradecanoyl-acp in the cytosol. (3R)-3-Hydroxytetradecanoyl-[acyl-carrier-protein]:NADP+ oxidoreductase (EC 1.1.1.100, 2.3.1.85, 2.3.1.86), encoded by PSF113_RS47505 and PSF113_RS42990 and PSF113_RS34480 and PSF113_RS34460 and PSF113_RS53535 and PSF113_RS34510 and PSF113_RS47990 and PSF113_RS47630 and PSF113_RS47545 and PSF113_RS51480 and PSF113_RS47470 and PSF113_RS33710 and PSF113_RS41840 and PSF113_RS49350 and PSF113_RS47530.
- CoA + H+ + hexadecanoyl-acp <-> Palmitoyl-CoA + ACP in the cytosol. [Acyl-carrier-protein] acetyltransferase, encoded by PSF113_RS48975 and PSF113_RS48970 and PSF113_RS58395 and PSF113_RS48990 and PSF113_RS51485.
- H+ + Malonyl-CoA + ACP <-> CoA + Malonyl-acyl-carrierprotein- in the cytosol. Malonyl-CoA:[acyl-carrier-protein] S-malonyltransferase (EC 2.3.1.39, 2.3.1.85, 2.3.1.86), encoded by PSF113_RS48975 and PSF113_RS48970 and PSF113_RS58395 and PSF113_RS48990 and PSF113_RS51485.
- Butyryl-ACP + Malonyl-acyl-carrierprotein- -> CO2 + 3-Oxohexanoyl-[acp] + ACP in the cytosol. butyryl-[acyl-carrier protein]:malonyl-[acyl-carrier-protein] C-acyltransferase (decarboxylating) (EC 2.3.1.179, 2.3.1.180, 2.3.1.41), encoded by (PSF113_RS38190 and PSF113_RS51470 and PSF113_RS44220 and PSF113_RS37780) or PSF113_RS51870.
- NADP + D-3-Hydroxyhexanoyl-[acp] <-> NADPH + 3-Oxohexanoyl-[acp] in the cytosol. (3R)-3-Hydroxyhexanoyl-[acyl-carrier-protein]:NADP+ oxidoreductase (EC 1.1.1.100, 2.3.1.85, 2.3.1.86), encoded by PSF113_RS47505 and PSF113_RS42990 and PSF113_RS34480 and PSF113_RS34460 and PSF113_RS53535 and PSF113_RS34510 and PSF113_RS47990 and PSF113_RS47630 and PSF113_RS47545 and PSF113_RS51480 and PSF113_RS49350 and PSF113_RS47470 and PSF113_RS33710 and PSF113_RS41840 and PSF113_RS47530.
- Acetyl-CoA + ACP <-> CoA + Acetyl-ACP in the cytosol. acetyl-CoA:[acyl-carrier-protein] S-acetyltransferase (EC 2.3.1.179, 2.3.1.180, 2.3.1.38), encoded by PSF113_RS38190 and PSF113_RS51470 and PSF113_RS44220 and PSF113_RS37780.
- Malonyl-acyl-carrierprotein- + Acetyl-ACP -> CO2 + Acetoacetyl-ACP + ACP in the cytosol. Acyl-[acyl-carrier-protein]:malonyl-[acyl-carrier-protein] C-acyltransferase (decarboxylating) (EC 2.3.1.179, 2.3.1.180, 2.3.1.41), encoded by (PSF113_RS38190 and PSF113_RS51470 and PSF113_RS44220 and PSF113_RS37780) or PSF113_RS51870.
- NADP + (R)-3-Hydroxybutanoyl-[acyl-carrier protein] <-> NADPH + Acetoacetyl-ACP in the cytosol. (3R)-3-Hydroxybutanoyl-[acyl-carrier protein]:NADP+ oxidoreductase (EC 1.1.1.100, 2.3.1.85, 2.3.1.86), encoded by PSF113_RS42990 and PSF113_RS47505 and PSF113_RS34480 and PSF113_RS34460 and PSF113_RS53535 and PSF113_RS34510 and PSF113_RS47990 and PSF113_RS47545 and PSF113_RS47630 and PSF113_RS51480 and PSF113_RS49350 and PSF113_RS47470 and PSF113_RS33710 and PSF113_RS41840 and PSF113_RS47530.
- H2O + 2 NADP + CO2 + Myristoyl-ACP + ACP -> 2 NADPH + 2 H+ + Dodecanoyl-ACP + Malonyl-acyl-carrierprotein- in the cytosol. fatty-acyl-ACP synthase (n-C14:0ACP), mitochondrial, no gene assigned.
- H+ + Hexanoyl-ACP + Malonyl-acyl-carrierprotein- -> CO2 + 3-oxooctanoyl-acp + ACP in the cytosol. hexanoyl-[acyl-carrier protein]:malonyl-[acyl-carrier-protein] C-acyltransferase (decarboxylating) (EC 2.3.1.179, 2.3.1.180, 2.3.1.41), encoded by (PSF113_RS38190 and PSF113_RS51470 and PSF113_RS44220 and PSF113_RS37780) or PSF113_RS51870.
- NADP + (R)-3-Hydroxyoctanoyl-[acyl-carrier protein] <-> NADPH + H+ + 3-oxooctanoyl-acp in the cytosol. (3R)-3-Hydroxyoctanoyl-[acyl-carrier-protein]:NADP+ oxidoreductase (EC 1.1.1.100, 2.3.1.85, 2.3.1.86), encoded by PSF113_RS47505 and PSF113_RS42990 and PSF113_RS34480 and PSF113_RS34460 and PSF113_RS53535 and PSF113_RS34510 and PSF113_RS47990 and PSF113_RS47545 and PSF113_RS47630 and PSF113_RS51480 and PSF113_RS47470 and PSF113_RS33710 and PSF113_RS41840 and PSF113_RS49350 and PSF113_RS47530.
- Decanoyl-ACP + Malonyl-acyl-carrierprotein- -> CO2 + 3-oxododecanoyl-acp + ACP in the cytosol. Decanoyl-[acyl-carrier protein]:malonyl-[acyl-carrier-protein] C-acyltransferase (decarboxylating) (EC 2.3.1.179, 2.3.1.180, 2.3.1.41), encoded by (PSF113_RS38190 and PSF113_RS51470 and PSF113_RS44220 and PSF113_RS37780) or PSF113_RS51870.
- NADP + D-3-Hydroxydodecanoyl-[acp] <-> NADPH + 3-oxododecanoyl-acp in the cytosol. (3R)-3-Hydroxydodecanoyl-[acyl-carrier-protein]:NADP+ oxidoreductase (EC 1.1.1.100, 2.3.1.85, 2.3.1.86), encoded by PSF113_RS47505 and PSF113_RS42990 and PSF113_RS34480 and PSF113_RS34460 and PSF113_RS53535 and PSF113_RS34510 and PSF113_RS47990 and PSF113_RS47630 and PSF113_RS47545 and PSF113_RS51480 and PSF113_RS49350 and PSF113_RS47470 and PSF113_RS33710 and PSF113_RS41840 and PSF113_RS47530.
- Myristoyl-ACP + Malonyl-acyl-carrierprotein- -> CO2 + 3-oxohexadecanoyl-acp + ACP in the cytosol. Tetradecanoyl-[acyl-carrier protein]:malonyl-[acyl-carrier-protein] C-acyltransferase (decarboxylating) (EC 2.3.1.179, 2.3.1.180, 2.3.1.41), encoded by (PSF113_RS38190 and PSF113_RS51470 and PSF113_RS44220 and PSF113_RS37780) or PSF113_RS51870.
- NADP + R-3-hydroxypalmitoyl-acyl-carrierprotein- <-> NADPH + 3-oxohexadecanoyl-acp in the cytosol. (3R)-3-Hydroxypalmitoyl-[acyl-carrier-protein]:NADP+ oxidoreductase (EC 1.1.1.100, 2.3.1.85, 2.3.1.86), encoded by PSF113_RS42990 and PSF113_RS47505 and PSF113_RS34480 and PSF113_RS34460 and PSF113_RS53535 and PSF113_RS34510 and PSF113_RS47990 and PSF113_RS47630 and PSF113_RS47545 and PSF113_RS51480 and PSF113_RS47470 and PSF113_RS33710 and PSF113_RS41840 and PSF113_RS49350 and PSF113_RS47530.
- Octanoyl-ACP + Malonyl-acyl-carrierprotein- -> CO2 + 3-oxodecanoyl-acp + ACP in the cytosol. Octanoyl-[acyl-carrier protein]:malonyl-[acyl-carrier-protein] C-acyltransferase (decarboxylating) (EC 2.3.1.179, 2.3.1.180, 2.3.1.41), encoded by (PSF113_RS38190 and PSF113_RS51470 and PSF113_RS44220 and PSF113_RS37780) or PSF113_RS51870.
- NADP + (R)-3-Hydroxydecanoyl-[acyl-carrier protein] <-> NADPH + H+ + 3-oxodecanoyl-acp in the cytosol. (3R)-3-Hydroxydecanoyl-[acyl-carrier-protein]:NADP+ oxidoreductase (EC 1.1.1.100, 2.3.1.85, 2.3.1.86), encoded by PSF113_RS47505 and PSF113_RS42990 and PSF113_RS34480 and PSF113_RS34460 and PSF113_RS53535 and PSF113_RS34510 and PSF113_RS47990 and PSF113_RS47545 and PSF113_RS47630 and PSF113_RS51480 and PSF113_RS47470 and PSF113_RS33710 and PSF113_RS41840 and PSF113_RS49350 and PSF113_RS47530.
- NADH + 2 H+ + (2E)-Decenoyl-[acp] -> NAD + Decanoyl-ACP in the cytosol. Decanoyl-[acyl-carrier protein]:malonyl-CoA C-acyltransferase(decarboxylating, oxoacyl- and enoyl-reducing) (EC 1.3.1.9, 2.3.1.86), encoded by PSF113_RS48770 and PSF113_RS47570.
- NADH + 2 H+ + But-2-enoyl-[acyl-carrier protein] -> NAD + Butyryl-ACP in the cytosol. Butyryl-[acyl-carrier protein]:malonyl-CoA C-acyltransferase(decarboxylating, oxoacyl- and enoyl-reducing) (EC 1.3.1.9, 2.3.1.86), encoded by PSF113_RS48770 and PSF113_RS47570.
- NADH + H+ + (2E)-Octadecenoyl-[acp] <-> NAD + Stearoyl-[acyl-carrier protein] in the cytosol. rxn07579 (EC 1.3.1.-, 1.3.1.9), encoded by PSF113_RS48770 and PSF113_RS47570.
- ATP + CoA + hexadecenoate -> PPi + AMP + Hexadecenoyl-CoA in the cytosol. fatty-acid--CoA ligase (hexadecenoate), peroxisomal, encoded by PSF113_RS36915 and PSF113_RS45715 and PSF113_RS52080 and PSF113_RS39195 and PSF113_RS47635 and PSF113_RS45840 and PSF113_RS36920 and PSF113_RS46005.
- NADH + H+ + (2E)-Octenoyl-[acp] -> NAD + Octanoyl-ACP in the cytosol. Octanoyl-[acyl-carrier protein]:malonyl-CoA C-acyltransferase(decarboxylating, oxoacyl- and enoyl-reducing) (EC 1.3.1.9, 2.3.1.86), encoded by PSF113_RS48770 and PSF113_RS47570.
- ATP + CoA + Palmitate -> PPi + AMP + H+ + Palmitoyl-CoA in the cytosol. Palmitate:CoA ligase (AMP-forming) (EC 6.2.1.3), encoded by (PSF113_RS36915 and PSF113_RS52080 and PSF113_RS45715 and PSF113_RS39195 and PSF113_RS47635 and PSF113_RS45840 and PSF113_RS36920 and PSF113_RS46005) or PSF113_RS50100.
- ATP + Acetyl-CoA + H2CO3 <-> ADP + Phosphate + H+ + Malonyl-CoA in the cytosol. Acetyl-CoA:carbon-dioxide ligase (ADP-forming) (EC 6.4.1.2), encoded by PSF113_RS57115.
- NADH + H+ + (2E)-Hexadecenoyl-[acp] -> NAD + hexadecanoyl-acp in the cytosol. Hexadecanoyl-[acyl-carrier protein]:malonyl-CoA C-acyltransferase(decarboxylating, oxoacyl- and enoyl-reducing) (EC 1.3.1.9, 2.3.1.86), encoded by PSF113_RS48770 and PSF113_RS47570.
- NADH + 2 H+ + (2E)-Tetradecenoyl-[acp] -> NAD + Myristoyl-ACP in the cytosol. Tetradecanoyl-[acyl-carrier protein]:malonyl-CoA C-acyltransferase(decarboxylating, oxoacyl- and enoyl-reducing) (EC 1.3.1.9, 2.3.1.86), encoded by PSF113_RS48770 and PSF113_RS47570.
- NADH + H+ + (2E)-Hexenoyl-[acp] -> NAD + Hexanoyl-ACP in the cytosol. Hexanoyl-[acyl-carrier protein]:malonyl-CoA C-acyltransferase(decarboxylating, oxoacyl- and enoyl-reducing) (EC 1.3.1.9, 2.3.1.86), encoded by PSF113_RS48770 and PSF113_RS47570.